modelPP_BGL (edkerk/pcSecYeastSpecies): Reactions with no subsystem (part 101 of 122)
Organism: Komagataella phaffii GS115
18080 reactions and 849 genes.

- 2374 H2O + 1187 ATP + 1187 GTP + 30 L-Tyrosyl-tRNA(Tyr) + 56 L-Alanyl-tRNA(Ala) + 20 L-Arginyl-tRNA(Arg) + 20 L-Asparaginyl-tRNA(Asn) + 11 L-Cysteinyl-tRNA(Cys) + 11 L-Glutaminyl-tRNA(Gln) + 46 Glycyl-tRNA(Gly) + 10 L-Histidyl-tRNA(His) + 44 L-Isoleucyl-tRNA(Ile) + 61 L-Leucyl-tRNA(Leu) + 31 L-Lysine-tRNA (Lys) + 14 L-Methionyl-tRNA (Met) + 45 L-Phenylalanyl-tRNA(Phe) + 24 L-Prolyl-tRNA(Pro) + 51 L-Seryl-tRNA(Ser) + 25 L-Threonyl-tRNA(Thr) + 9 L-Tryptophanyl-tRNA(Trp) + 46 L-Valyl-tRNA(Val) + 16 L-Aspartyl-tRNA(Asp) + 23 L-Glutamyl-tRNA(Glu) → 2374 H+ + 2374 Phosphate + 1187 ADP + 1187 GDP + 30 tRNA(Tyr) + 56 tRNA(Ala) + 20 tRNA(Arg) + 20 tRNA(Asn) + 11 tRNA(Cys) + 11 tRNA(Gln) + 46 tRNA(Gly) + 10 tRNA(His) + 44 tRNA(Ile) + 61 tRNA(Leu) + 31 tRNA(Lys) + 14 tRNA(Met) + 45 tRNA(Phe) + 24 tRNA(Pro) + 51 tRNA(Ser) + 25 tRNA(Thr) + 9 tRNA(Trp) + 46 tRNA(Val) + 16 tRNA(Asp) + 23 tRNA (Glu) + PAS_chr4_0287_peptide in the cytoplasm. r_PAS_chr4_0287_peptide_translation, no gene assigned.
- 1462 H2O + 731 ATP + 731 GTP + 6 L-Tyrosyl-tRNA(Tyr) + 41 L-Alanyl-tRNA(Ala) + 10 L-Arginyl-tRNA(Arg) + 14 L-Asparaginyl-tRNA(Asn) + 3 L-Cysteinyl-tRNA(Cys) + 12 L-Glutaminyl-tRNA(Gln) + 26 Glycyl-tRNA(Gly) + 6 L-Histidyl-tRNA(His) + 20 L-Isoleucyl-tRNA(Ile) + 41 L-Leucyl-tRNA(Leu) + 14 L-Lysine-tRNA (Lys) + 10 L-Methionyl-tRNA (Met) + 16 L-Phenylalanyl-tRNA(Phe) + 22 L-Prolyl-tRNA(Pro) + 34 L-Seryl-tRNA(Ser) + 25 L-Threonyl-tRNA(Thr) + 4 L-Tryptophanyl-tRNA(Trp) + 28 L-Valyl-tRNA(Val) + 19 L-Aspartyl-tRNA(Asp) + 14 L-Glutamyl-tRNA(Glu) → 1462 H+ + 1462 Phosphate + 731 ADP + 731 GDP + 6 tRNA(Tyr) + 41 tRNA(Ala) + 10 tRNA(Arg) + 14 tRNA(Asn) + 3 tRNA(Cys) + 12 tRNA(Gln) + 26 tRNA(Gly) + 6 tRNA(His) + 20 tRNA(Ile) + 41 tRNA(Leu) + 14 tRNA(Lys) + 10 tRNA(Met) + 16 tRNA(Phe) + 22 tRNA(Pro) + 34 tRNA(Ser) + 25 tRNA(Thr) + 4 tRNA(Trp) + 28 tRNA(Val) + 19 tRNA(Asp) + 14 tRNA (Glu) + PAS_chr4_0294_peptide in the cytoplasm. r_PAS_chr4_0294_peptide_translation, no gene assigned.
- 1698 H2O + 849 ATP + 849 GTP + 6 L-Tyrosyl-tRNA(Tyr) + 39 L-Alanyl-tRNA(Ala) + 22 L-Arginyl-tRNA(Arg) + 20 L-Asparaginyl-tRNA(Asn) + 2 L-Cysteinyl-tRNA(Cys) + 20 L-Glutaminyl-tRNA(Gln) + 24 Glycyl-tRNA(Gly) + 3 L-Histidyl-tRNA(His) + 25 L-Isoleucyl-tRNA(Ile) + 47 L-Leucyl-tRNA(Leu) + 34 L-Lysine-tRNA (Lys) + 10 L-Methionyl-tRNA (Met) + 13 L-Phenylalanyl-tRNA(Phe) + 17 L-Prolyl-tRNA(Pro) + 21 L-Seryl-tRNA(Ser) + 22 L-Threonyl-tRNA(Thr) + L-Tryptophanyl-tRNA(Trp) + 29 L-Valyl-tRNA(Val) + 36 L-Aspartyl-tRNA(Asp) + 33 L-Glutamyl-tRNA(Glu) → 1698 H+ + 1698 Phosphate + 849 ADP + 849 GDP + 6 tRNA(Tyr) + 39 tRNA(Ala) + 22 tRNA(Arg) + 20 tRNA(Asn) + 2 tRNA(Cys) + 20 tRNA(Gln) + 24 tRNA(Gly) + 3 tRNA(His) + 25 tRNA(Ile) + 47 tRNA(Leu) + 34 tRNA(Lys) + 10 tRNA(Met) + 13 tRNA(Phe) + 17 tRNA(Pro) + 21 tRNA(Ser) + 22 tRNA(Thr) + tRNA(Trp) + 29 tRNA(Val) + 36 tRNA(Asp) + 33 tRNA (Glu) + PAS_chr4_0300_peptide in the cytoplasm. r_PAS_chr4_0300_peptide_translation, no gene assigned.
- 5846 H2O + 2923 ATP + 2923 GTP + 36 L-Tyrosyl-tRNA(Tyr) + 96 L-Alanyl-tRNA(Ala) + 77 L-Arginyl-tRNA(Arg) + 75 L-Asparaginyl-tRNA(Asn) + 23 L-Cysteinyl-tRNA(Cys) + 51 L-Glutaminyl-tRNA(Gln) + 102 Glycyl-tRNA(Gly) + 28 L-Histidyl-tRNA(His) + 93 L-Isoleucyl-tRNA(Ile) + 147 L-Leucyl-tRNA(Leu) + 112 L-Lysine-tRNA (Lys) + 34 L-Methionyl-tRNA (Met) + 55 L-Phenylalanyl-tRNA(Phe) + 65 L-Prolyl-tRNA(Pro) + 99 L-Seryl-tRNA(Ser) + 73 L-Threonyl-tRNA(Thr) + 8 L-Tryptophanyl-tRNA(Trp) + 107 L-Valyl-tRNA(Val) + 92 L-Aspartyl-tRNA(Asp) + 88 L-Glutamyl-tRNA(Glu) → 5846 H+ + 5846 Phosphate + 2923 ADP + 2923 GDP + 36 tRNA(Tyr) + 96 tRNA(Ala) + 77 tRNA(Arg) + 75 tRNA(Asn) + 23 tRNA(Cys) + 51 tRNA(Gln) + 102 tRNA(Gly) + 28 tRNA(His) + 93 tRNA(Ile) + 147 tRNA(Leu) + 112 tRNA(Lys) + 34 tRNA(Met) + 55 tRNA(Phe) + 65 tRNA(Pro) + 99 tRNA(Ser) + 73 tRNA(Thr) + 8 tRNA(Trp) + 107 tRNA(Val) + 92 tRNA(Asp) + 88 tRNA (Glu) + PAS_chr4_0302_peptide in the cytoplasm. r_PAS_chr4_0302_peptide_translation, no gene assigned.
- 1502 H2O + 751 ATP + 751 GTP + 14 L-Tyrosyl-tRNA(Tyr) + 23 L-Alanyl-tRNA(Ala) + 9 L-Arginyl-tRNA(Arg) + 20 L-Asparaginyl-tRNA(Asn) + 3 L-Cysteinyl-tRNA(Cys) + 21 L-Glutaminyl-tRNA(Gln) + 32 Glycyl-tRNA(Gly) + 5 L-Histidyl-tRNA(His) + 23 L-Isoleucyl-tRNA(Ile) + 40 L-Leucyl-tRNA(Leu) + 31 L-Lysine-tRNA (Lys) + 8 L-Methionyl-tRNA (Met) + 11 L-Phenylalanyl-tRNA(Phe) + 15 L-Prolyl-tRNA(Pro) + 22 L-Seryl-tRNA(Ser) + 28 L-Threonyl-tRNA(Thr) + 5 L-Tryptophanyl-tRNA(Trp) + 26 L-Valyl-tRNA(Val) + 18 L-Aspartyl-tRNA(Asp) + 21 L-Glutamyl-tRNA(Glu) → 1502 H+ + 1502 Phosphate + 751 ADP + 751 GDP + 14 tRNA(Tyr) + 23 tRNA(Ala) + 9 tRNA(Arg) + 20 tRNA(Asn) + 3 tRNA(Cys) + 21 tRNA(Gln) + 32 tRNA(Gly) + 5 tRNA(His) + 23 tRNA(Ile) + 40 tRNA(Leu) + 31 tRNA(Lys) + 8 tRNA(Met) + 11 tRNA(Phe) + 15 tRNA(Pro) + 22 tRNA(Ser) + 28 tRNA(Thr) + 5 tRNA(Trp) + 26 tRNA(Val) + 18 tRNA(Asp) + 21 tRNA (Glu) + PAS_chr4_0311_peptide in the cytoplasm. r_PAS_chr4_0311_peptide_translation, no gene assigned.
- 2414 H2O + 1207 ATP + 1207 GTP + 18 L-Tyrosyl-tRNA(Tyr) + 40 L-Alanyl-tRNA(Ala) + 25 L-Arginyl-tRNA(Arg) + 35 L-Asparaginyl-tRNA(Asn) + 10 L-Cysteinyl-tRNA(Cys) + 21 L-Glutaminyl-tRNA(Gln) + 37 Glycyl-tRNA(Gly) + 19 L-Histidyl-tRNA(His) + 43 L-Isoleucyl-tRNA(Ile) + 60 L-Leucyl-tRNA(Leu) + 38 L-Lysine-tRNA (Lys) + 19 L-Methionyl-tRNA (Met) + 27 L-Phenylalanyl-tRNA(Phe) + 28 L-Prolyl-tRNA(Pro) + 37 L-Seryl-tRNA(Ser) + 33 L-Threonyl-tRNA(Thr) + 3 L-Tryptophanyl-tRNA(Trp) + 42 L-Valyl-tRNA(Val) + 31 L-Aspartyl-tRNA(Asp) + 37 L-Glutamyl-tRNA(Glu) → 2414 H+ + 2414 Phosphate + 1207 ADP + 1207 GDP + 18 tRNA(Tyr) + 40 tRNA(Ala) + 25 tRNA(Arg) + 35 tRNA(Asn) + 10 tRNA(Cys) + 21 tRNA(Gln) + 37 tRNA(Gly) + 19 tRNA(His) + 43 tRNA(Ile) + 60 tRNA(Leu) + 38 tRNA(Lys) + 19 tRNA(Met) + 27 tRNA(Phe) + 28 tRNA(Pro) + 37 tRNA(Ser) + 33 tRNA(Thr) + 3 tRNA(Trp) + 42 tRNA(Val) + 31 tRNA(Asp) + 37 tRNA (Glu) + PAS_chr4_0314_peptide in the cytoplasm. r_PAS_chr4_0314_peptide_translation, no gene assigned.
- 1826 H2O + 913 ATP + 913 GTP + 11 L-Tyrosyl-tRNA(Tyr) + 20 L-Alanyl-tRNA(Ala) + 29 L-Arginyl-tRNA(Arg) + 20 L-Asparaginyl-tRNA(Asn) + 7 L-Cysteinyl-tRNA(Cys) + 11 L-Glutaminyl-tRNA(Gln) + 16 Glycyl-tRNA(Gly) + 11 L-Histidyl-tRNA(His) + 26 L-Isoleucyl-tRNA(Ile) + 32 L-Leucyl-tRNA(Leu) + 43 L-Lysine-tRNA (Lys) + 13 L-Methionyl-tRNA (Met) + 23 L-Phenylalanyl-tRNA(Phe) + 25 L-Prolyl-tRNA(Pro) + 41 L-Seryl-tRNA(Ser) + 22 L-Threonyl-tRNA(Thr) + 11 L-Tryptophanyl-tRNA(Trp) + 26 L-Valyl-tRNA(Val) + 33 L-Aspartyl-tRNA(Asp) + 36 L-Glutamyl-tRNA(Glu) → 1826 H+ + 1826 Phosphate + 913 ADP + 913 GDP + 11 tRNA(Tyr) + 20 tRNA(Ala) + 29 tRNA(Arg) + 20 tRNA(Asn) + 7 tRNA(Cys) + 11 tRNA(Gln) + 16 tRNA(Gly) + 11 tRNA(His) + 26 tRNA(Ile) + 32 tRNA(Leu) + 43 tRNA(Lys) + 13 tRNA(Met) + 23 tRNA(Phe) + 25 tRNA(Pro) + 41 tRNA(Ser) + 22 tRNA(Thr) + 11 tRNA(Trp) + 26 tRNA(Val) + 33 tRNA(Asp) + 36 tRNA (Glu) + PAS_chr4_0323_peptide in the cytoplasm. r_PAS_chr4_0323_peptide_translation, no gene assigned.
- 1774 H2O + 887 ATP + 887 GTP + 21 L-Tyrosyl-tRNA(Tyr) + 46 L-Alanyl-tRNA(Ala) + 13 L-Arginyl-tRNA(Arg) + 18 L-Asparaginyl-tRNA(Asn) + 10 L-Glutaminyl-tRNA(Gln) + 41 Glycyl-tRNA(Gly) + 18 L-Histidyl-tRNA(His) + 24 L-Isoleucyl-tRNA(Ile) + 42 L-Leucyl-tRNA(Leu) + 25 L-Lysine-tRNA (Lys) + 3 L-Methionyl-tRNA (Met) + 24 L-Phenylalanyl-tRNA(Phe) + 23 L-Prolyl-tRNA(Pro) + 30 L-Seryl-tRNA(Ser) + 22 L-Threonyl-tRNA(Thr) + 3 L-Tryptophanyl-tRNA(Trp) + 27 L-Valyl-tRNA(Val) + 22 L-Aspartyl-tRNA(Asp) + 31 L-Glutamyl-tRNA(Glu) → 1774 H+ + 1774 Phosphate + 887 ADP + 887 GDP + 21 tRNA(Tyr) + 46 tRNA(Ala) + 13 tRNA(Arg) + 18 tRNA(Asn) + 10 tRNA(Gln) + 41 tRNA(Gly) + 18 tRNA(His) + 24 tRNA(Ile) + 42 tRNA(Leu) + 25 tRNA(Lys) + 3 tRNA(Met) + 24 tRNA(Phe) + 23 tRNA(Pro) + 30 tRNA(Ser) + 22 tRNA(Thr) + 3 tRNA(Trp) + 27 tRNA(Val) + 22 tRNA(Asp) + 31 tRNA (Glu) + PAS_chr4_0330_peptide in the cytoplasm. r_PAS_chr4_0330_peptide_translation, no gene assigned.
- 1746 H2O + 873 ATP + 873 GTP + 15 L-Tyrosyl-tRNA(Tyr) + 24 L-Alanyl-tRNA(Ala) + 14 L-Arginyl-tRNA(Arg) + 28 L-Asparaginyl-tRNA(Asn) + 5 L-Cysteinyl-tRNA(Cys) + 19 L-Glutaminyl-tRNA(Gln) + 26 Glycyl-tRNA(Gly) + 13 L-Histidyl-tRNA(His) + 20 L-Isoleucyl-tRNA(Ile) + 43 L-Leucyl-tRNA(Leu) + 28 L-Lysine-tRNA (Lys) + 11 L-Methionyl-tRNA (Met) + 28 L-Phenylalanyl-tRNA(Phe) + 16 L-Prolyl-tRNA(Pro) + 34 L-Seryl-tRNA(Ser) + 17 L-Threonyl-tRNA(Thr) + 2 L-Tryptophanyl-tRNA(Trp) + 39 L-Valyl-tRNA(Val) + 20 L-Aspartyl-tRNA(Asp) + 34 L-Glutamyl-tRNA(Glu) → 1746 H+ + 1746 Phosphate + 873 ADP + 873 GDP + 15 tRNA(Tyr) + 24 tRNA(Ala) + 14 tRNA(Arg) + 28 tRNA(Asn) + 5 tRNA(Cys) + 19 tRNA(Gln) + 26 tRNA(Gly) + 13 tRNA(His) + 20 tRNA(Ile) + 43 tRNA(Leu) + 28 tRNA(Lys) + 11 tRNA(Met) + 28 tRNA(Phe) + 16 tRNA(Pro) + 34 tRNA(Ser) + 17 tRNA(Thr) + 2 tRNA(Trp) + 39 tRNA(Val) + 20 tRNA(Asp) + 34 tRNA (Glu) + PAS_chr4_0335_peptide in the cytoplasm. r_PAS_chr4_0335_peptide_translation, no gene assigned.
- 1426 H2O + 713 ATP + 713 GTP + 10 L-Tyrosyl-tRNA(Tyr) + 30 L-Alanyl-tRNA(Ala) + 11 L-Arginyl-tRNA(Arg) + 19 L-Asparaginyl-tRNA(Asn) + 16 L-Glutaminyl-tRNA(Gln) + 18 Glycyl-tRNA(Gly) + 7 L-Histidyl-tRNA(His) + 18 L-Isoleucyl-tRNA(Ile) + 33 L-Leucyl-tRNA(Leu) + 27 L-Lysine-tRNA (Lys) + 3 L-Methionyl-tRNA (Met) + 22 L-Phenylalanyl-tRNA(Phe) + 18 L-Prolyl-tRNA(Pro) + 25 L-Seryl-tRNA(Ser) + 24 L-Threonyl-tRNA(Thr) + 3 L-Tryptophanyl-tRNA(Trp) + 26 L-Valyl-tRNA(Val) + 21 L-Aspartyl-tRNA(Asp) + 25 L-Glutamyl-tRNA(Glu) → 1426 H+ + 1426 Phosphate + 713 ADP + 713 GDP + 10 tRNA(Tyr) + 30 tRNA(Ala) + 11 tRNA(Arg) + 19 tRNA(Asn) + 16 tRNA(Gln) + 18 tRNA(Gly) + 7 tRNA(His) + 18 tRNA(Ile) + 33 tRNA(Leu) + 27 tRNA(Lys) + 3 tRNA(Met) + 22 tRNA(Phe) + 18 tRNA(Pro) + 25 tRNA(Ser) + 24 tRNA(Thr) + 3 tRNA(Trp) + 26 tRNA(Val) + 21 tRNA(Asp) + 25 tRNA (Glu) + PAS_chr4_0336_peptide in the cytoplasm. r_PAS_chr4_0336_peptide_translation, no gene assigned.
- 2306 H2O + 1153 ATP + 1153 GTP + 21 L-Tyrosyl-tRNA(Tyr) + 46 L-Alanyl-tRNA(Ala) + 16 L-Arginyl-tRNA(Arg) + 23 L-Asparaginyl-tRNA(Asn) + 14 L-Cysteinyl-tRNA(Cys) + 16 L-Glutaminyl-tRNA(Gln) + 58 Glycyl-tRNA(Gly) + 17 L-Histidyl-tRNA(His) + 54 L-Isoleucyl-tRNA(Ile) + 52 L-Leucyl-tRNA(Leu) + 31 L-Lysine-tRNA (Lys) + 14 L-Methionyl-tRNA (Met) + 34 L-Phenylalanyl-tRNA(Phe) + 16 L-Prolyl-tRNA(Pro) + 35 L-Seryl-tRNA(Ser) + 38 L-Threonyl-tRNA(Thr) + 10 L-Tryptophanyl-tRNA(Trp) + 30 L-Valyl-tRNA(Val) + 25 L-Aspartyl-tRNA(Asp) + 26 L-Glutamyl-tRNA(Glu) → 2306 H+ + 2306 Phosphate + 1153 ADP + 1153 GDP + 21 tRNA(Tyr) + 46 tRNA(Ala) + 16 tRNA(Arg) + 23 tRNA(Asn) + 14 tRNA(Cys) + 16 tRNA(Gln) + 58 tRNA(Gly) + 17 tRNA(His) + 54 tRNA(Ile) + 52 tRNA(Leu) + 31 tRNA(Lys) + 14 tRNA(Met) + 34 tRNA(Phe) + 16 tRNA(Pro) + 35 tRNA(Ser) + 38 tRNA(Thr) + 10 tRNA(Trp) + 30 tRNA(Val) + 25 tRNA(Asp) + 26 tRNA (Glu) + PAS_chr4_0337_peptide in the cytoplasm. r_PAS_chr4_0337_peptide_translation, no gene assigned.
- 1034 H2O + 517 ATP + 517 GTP + 5 L-Tyrosyl-tRNA(Tyr) + 28 L-Alanyl-tRNA(Ala) + 6 L-Arginyl-tRNA(Arg) + 11 L-Asparaginyl-tRNA(Asn) + 2 L-Cysteinyl-tRNA(Cys) + 12 L-Glutaminyl-tRNA(Gln) + 30 Glycyl-tRNA(Gly) + 2 L-Histidyl-tRNA(His) + 14 L-Isoleucyl-tRNA(Ile) + 25 L-Leucyl-tRNA(Leu) + 16 L-Lysine-tRNA (Lys) + 8 L-Methionyl-tRNA (Met) + 11 L-Phenylalanyl-tRNA(Phe) + 10 L-Prolyl-tRNA(Pro) + 13 L-Seryl-tRNA(Ser) + 15 L-Threonyl-tRNA(Thr) + 21 L-Valyl-tRNA(Val) + 10 L-Aspartyl-tRNA(Asp) + 19 L-Glutamyl-tRNA(Glu) → 1034 H+ + 1034 Phosphate + 517 ADP + 517 GDP + 5 tRNA(Tyr) + 28 tRNA(Ala) + 6 tRNA(Arg) + 11 tRNA(Asn) + 2 tRNA(Cys) + 12 tRNA(Gln) + 30 tRNA(Gly) + 2 tRNA(His) + 14 tRNA(Ile) + 25 tRNA(Leu) + 16 tRNA(Lys) + 8 tRNA(Met) + 11 tRNA(Phe) + 10 tRNA(Pro) + 13 tRNA(Ser) + 15 tRNA(Thr) + 21 tRNA(Val) + 10 tRNA(Asp) + 19 tRNA (Glu) + PAS_chr4_0338_peptide in the cytoplasm. r_PAS_chr4_0338_peptide_translation, no gene assigned.
- 1294 H2O + 647 ATP + 647 GTP + 16 L-Tyrosyl-tRNA(Tyr) + 16 L-Alanyl-tRNA(Ala) + 12 L-Arginyl-tRNA(Arg) + 12 L-Asparaginyl-tRNA(Asn) + 7 L-Cysteinyl-tRNA(Cys) + 13 L-Glutaminyl-tRNA(Gln) + 20 Glycyl-tRNA(Gly) + 7 L-Histidyl-tRNA(His) + 17 L-Isoleucyl-tRNA(Ile) + 26 L-Leucyl-tRNA(Leu) + 26 L-Lysine-tRNA (Lys) + 9 L-Methionyl-tRNA (Met) + 18 L-Phenylalanyl-tRNA(Phe) + 12 L-Prolyl-tRNA(Pro) + 21 L-Seryl-tRNA(Ser) + 9 L-Threonyl-tRNA(Thr) + 10 L-Tryptophanyl-tRNA(Trp) + 27 L-Valyl-tRNA(Val) + 21 L-Aspartyl-tRNA(Asp) + 24 L-Glutamyl-tRNA(Glu) → 1294 H+ + 1294 Phosphate + 647 ADP + 647 GDP + 16 tRNA(Tyr) + 16 tRNA(Ala) + 12 tRNA(Arg) + 12 tRNA(Asn) + 7 tRNA(Cys) + 13 tRNA(Gln) + 20 tRNA(Gly) + 7 tRNA(His) + 17 tRNA(Ile) + 26 tRNA(Leu) + 26 tRNA(Lys) + 9 tRNA(Met) + 18 tRNA(Phe) + 12 tRNA(Pro) + 21 tRNA(Ser) + 9 tRNA(Thr) + 10 tRNA(Trp) + 27 tRNA(Val) + 21 tRNA(Asp) + 24 tRNA (Glu) + PAS_chr4_0339_peptide in the cytoplasm. r_PAS_chr4_0339_peptide_translation, no gene assigned.
- 1238 H2O + 619 ATP + 619 GTP + 9 L-Tyrosyl-tRNA(Tyr) + 28 L-Alanyl-tRNA(Ala) + 4 L-Arginyl-tRNA(Arg) + 17 L-Asparaginyl-tRNA(Asn) + L-Cysteinyl-tRNA(Cys) + 12 L-Glutaminyl-tRNA(Gln) + 31 Glycyl-tRNA(Gly) + 10 L-Histidyl-tRNA(His) + 29 L-Isoleucyl-tRNA(Ile) + 23 L-Leucyl-tRNA(Leu) + 20 L-Lysine-tRNA (Lys) + 3 L-Methionyl-tRNA (Met) + 13 L-Phenylalanyl-tRNA(Phe) + 16 L-Prolyl-tRNA(Pro) + 13 L-Seryl-tRNA(Ser) + 20 L-Threonyl-tRNA(Thr) + 2 L-Tryptophanyl-tRNA(Trp) + 28 L-Valyl-tRNA(Val) + 17 L-Aspartyl-tRNA(Asp) + 13 L-Glutamyl-tRNA(Glu) → 1238 H+ + 1238 Phosphate + 619 ADP + 619 GDP + 9 tRNA(Tyr) + 28 tRNA(Ala) + 4 tRNA(Arg) + 17 tRNA(Asn) + tRNA(Cys) + 12 tRNA(Gln) + 31 tRNA(Gly) + 10 tRNA(His) + 29 tRNA(Ile) + 23 tRNA(Leu) + 20 tRNA(Lys) + 3 tRNA(Met) + 13 tRNA(Phe) + 16 tRNA(Pro) + 13 tRNA(Ser) + 20 tRNA(Thr) + 2 tRNA(Trp) + 28 tRNA(Val) + 17 tRNA(Asp) + 13 tRNA (Glu) + PAS_chr4_0341_peptide in the cytoplasm. r_PAS_chr4_0341_peptide_translation, no gene assigned.
- 4070 H2O + 2035 ATP + 2035 GTP + 58 L-Tyrosyl-tRNA(Tyr) + 54 L-Alanyl-tRNA(Ala) + 33 L-Arginyl-tRNA(Arg) + 66 L-Asparaginyl-tRNA(Asn) + 8 L-Cysteinyl-tRNA(Cys) + 39 L-Glutaminyl-tRNA(Gln) + 65 Glycyl-tRNA(Gly) + 20 L-Histidyl-tRNA(His) + 54 L-Isoleucyl-tRNA(Ile) + 84 L-Leucyl-tRNA(Leu) + 43 L-Lysine-tRNA (Lys) + 18 L-Methionyl-tRNA (Met) + 54 L-Phenylalanyl-tRNA(Phe) + 36 L-Prolyl-tRNA(Pro) + 100 L-Seryl-tRNA(Ser) + 78 L-Threonyl-tRNA(Thr) + 13 L-Tryptophanyl-tRNA(Trp) + 72 L-Valyl-tRNA(Val) + 71 L-Aspartyl-tRNA(Asp) + 51 L-Glutamyl-tRNA(Glu) → 4070 H+ + 4070 Phosphate + 2035 ADP + 2035 GDP + 58 tRNA(Tyr) + 54 tRNA(Ala) + 33 tRNA(Arg) + 66 tRNA(Asn) + 8 tRNA(Cys) + 39 tRNA(Gln) + 65 tRNA(Gly) + 20 tRNA(His) + 54 tRNA(Ile) + 84 tRNA(Leu) + 43 tRNA(Lys) + 18 tRNA(Met) + 54 tRNA(Phe) + 36 tRNA(Pro) + 100 tRNA(Ser) + 78 tRNA(Thr) + 13 tRNA(Trp) + 72 tRNA(Val) + 71 tRNA(Asp) + 51 tRNA (Glu) + PAS_chr4_0342_peptide in the cytoplasm. r_PAS_chr4_0342_peptide_translation, no gene assigned.
- 1058 H2O + 529 ATP + 529 GTP + 5 L-Tyrosyl-tRNA(Tyr) + 14 L-Alanyl-tRNA(Ala) + 9 L-Arginyl-tRNA(Arg) + 9 L-Asparaginyl-tRNA(Asn) + 5 L-Cysteinyl-tRNA(Cys) + 19 L-Glutaminyl-tRNA(Gln) + 24 Glycyl-tRNA(Gly) + 7 L-Histidyl-tRNA(His) + 14 L-Isoleucyl-tRNA(Ile) + 26 L-Leucyl-tRNA(Leu) + 16 L-Lysine-tRNA (Lys) + 3 L-Methionyl-tRNA (Met) + 10 L-Phenylalanyl-tRNA(Phe) + 4 L-Prolyl-tRNA(Pro) + 22 L-Seryl-tRNA(Ser) + 12 L-Threonyl-tRNA(Thr) + 7 L-Tryptophanyl-tRNA(Trp) + 23 L-Valyl-tRNA(Val) + 18 L-Aspartyl-tRNA(Asp) + 17 L-Glutamyl-tRNA(Glu) → 1058 H+ + 1058 Phosphate + 529 ADP + 529 GDP + 5 tRNA(Tyr) + 14 tRNA(Ala) + 9 tRNA(Arg) + 9 tRNA(Asn) + 5 tRNA(Cys) + 19 tRNA(Gln) + 24 tRNA(Gly) + 7 tRNA(His) + 14 tRNA(Ile) + 26 tRNA(Leu) + 16 tRNA(Lys) + 3 tRNA(Met) + 10 tRNA(Phe) + 4 tRNA(Pro) + 22 tRNA(Ser) + 12 tRNA(Thr) + 7 tRNA(Trp) + 23 tRNA(Val) + 18 tRNA(Asp) + 17 tRNA (Glu) + PAS_chr4_0343_peptide in the cytoplasm. r_PAS_chr4_0343_peptide_translation, no gene assigned.
- 1222 H2O + 611 ATP + 611 GTP + 15 L-Tyrosyl-tRNA(Tyr) + 21 L-Alanyl-tRNA(Ala) + 13 L-Arginyl-tRNA(Arg) + 18 L-Asparaginyl-tRNA(Asn) + 7 L-Cysteinyl-tRNA(Cys) + 6 L-Glutaminyl-tRNA(Gln) + 19 Glycyl-tRNA(Gly) + 6 L-Histidyl-tRNA(His) + 13 L-Isoleucyl-tRNA(Ile) + 26 L-Leucyl-tRNA(Leu) + 21 L-Lysine-tRNA (Lys) + 7 L-Methionyl-tRNA (Met) + 8 L-Phenylalanyl-tRNA(Phe) + 14 L-Prolyl-tRNA(Pro) + 21 L-Seryl-tRNA(Ser) + 18 L-Threonyl-tRNA(Thr) + 4 L-Tryptophanyl-tRNA(Trp) + 20 L-Valyl-tRNA(Val) + 19 L-Aspartyl-tRNA(Asp) + 29 L-Glutamyl-tRNA(Glu) → 1222 H+ + 1222 Phosphate + 611 ADP + 611 GDP + 15 tRNA(Tyr) + 21 tRNA(Ala) + 13 tRNA(Arg) + 18 tRNA(Asn) + 7 tRNA(Cys) + 6 tRNA(Gln) + 19 tRNA(Gly) + 6 tRNA(His) + 13 tRNA(Ile) + 26 tRNA(Leu) + 21 tRNA(Lys) + 7 tRNA(Met) + 8 tRNA(Phe) + 14 tRNA(Pro) + 21 tRNA(Ser) + 18 tRNA(Thr) + 4 tRNA(Trp) + 20 tRNA(Val) + 19 tRNA(Asp) + 29 tRNA (Glu) + PAS_chr4_0344_peptide in the cytoplasm. r_PAS_chr4_0344_peptide_translation, no gene assigned.
- 1658 H2O + 829 ATP + 829 GTP + 18 L-Tyrosyl-tRNA(Tyr) + 25 L-Alanyl-tRNA(Ala) + 13 L-Arginyl-tRNA(Arg) + 18 L-Asparaginyl-tRNA(Asn) + L-Cysteinyl-tRNA(Cys) + 27 L-Glutaminyl-tRNA(Gln) + 23 Glycyl-tRNA(Gly) + 4 L-Histidyl-tRNA(His) + 32 L-Isoleucyl-tRNA(Ile) + 59 L-Leucyl-tRNA(Leu) + 38 L-Lysine-tRNA (Lys) + 5 L-Methionyl-tRNA (Met) + 20 L-Phenylalanyl-tRNA(Phe) + 8 L-Prolyl-tRNA(Pro) + 38 L-Seryl-tRNA(Ser) + 24 L-Threonyl-tRNA(Thr) + 4 L-Tryptophanyl-tRNA(Trp) + 19 L-Valyl-tRNA(Val) + 14 L-Aspartyl-tRNA(Asp) + 24 L-Glutamyl-tRNA(Glu) → 1658 H+ + 1658 Phosphate + 829 ADP + 829 GDP + 18 tRNA(Tyr) + 25 tRNA(Ala) + 13 tRNA(Arg) + 18 tRNA(Asn) + tRNA(Cys) + 27 tRNA(Gln) + 23 tRNA(Gly) + 4 tRNA(His) + 32 tRNA(Ile) + 59 tRNA(Leu) + 38 tRNA(Lys) + 5 tRNA(Met) + 20 tRNA(Phe) + 8 tRNA(Pro) + 38 tRNA(Ser) + 24 tRNA(Thr) + 4 tRNA(Trp) + 19 tRNA(Val) + 14 tRNA(Asp) + 24 tRNA (Glu) + PAS_chr4_0347_peptide in the cytoplasm. r_PAS_chr4_0347_peptide_translation, no gene assigned.
- 2970 H2O + 1485 ATP + 1485 GTP + 29 L-Tyrosyl-tRNA(Tyr) + 42 L-Alanyl-tRNA(Ala) + 30 L-Arginyl-tRNA(Arg) + 38 L-Asparaginyl-tRNA(Asn) + 12 L-Cysteinyl-tRNA(Cys) + 20 L-Glutaminyl-tRNA(Gln) + 47 Glycyl-tRNA(Gly) + 17 L-Histidyl-tRNA(His) + 52 L-Isoleucyl-tRNA(Ile) + 85 L-Leucyl-tRNA(Leu) + 52 L-Lysine-tRNA (Lys) + 8 L-Methionyl-tRNA (Met) + 36 L-Phenylalanyl-tRNA(Phe) + 36 L-Prolyl-tRNA(Pro) + 68 L-Seryl-tRNA(Ser) + 46 L-Threonyl-tRNA(Thr) + 2 L-Tryptophanyl-tRNA(Trp) + 36 L-Valyl-tRNA(Val) + 43 L-Aspartyl-tRNA(Asp) + 43 L-Glutamyl-tRNA(Glu) → 2970 H+ + 2970 Phosphate + 1485 ADP + 1485 GDP + 29 tRNA(Tyr) + 42 tRNA(Ala) + 30 tRNA(Arg) + 38 tRNA(Asn) + 12 tRNA(Cys) + 20 tRNA(Gln) + 47 tRNA(Gly) + 17 tRNA(His) + 52 tRNA(Ile) + 85 tRNA(Leu) + 52 tRNA(Lys) + 8 tRNA(Met) + 36 tRNA(Phe) + 36 tRNA(Pro) + 68 tRNA(Ser) + 46 tRNA(Thr) + 2 tRNA(Trp) + 36 tRNA(Val) + 43 tRNA(Asp) + 43 tRNA (Glu) + PAS_chr4_0352_peptide in the cytoplasm. r_PAS_chr4_0352_peptide_translation, no gene assigned.
- 742 H2O + 371 ATP + 371 GTP + 4 L-Tyrosyl-tRNA(Tyr) + 11 L-Alanyl-tRNA(Ala) + 6 L-Arginyl-tRNA(Arg) + 14 L-Asparaginyl-tRNA(Asn) + 8 L-Cysteinyl-tRNA(Cys) + 7 L-Glutaminyl-tRNA(Gln) + 7 Glycyl-tRNA(Gly) + 6 L-Histidyl-tRNA(His) + 7 L-Isoleucyl-tRNA(Ile) + 18 L-Leucyl-tRNA(Leu) + 18 L-Lysine-tRNA (Lys) + 4 L-Methionyl-tRNA (Met) + 8 L-Phenylalanyl-tRNA(Phe) + 8 L-Prolyl-tRNA(Pro) + 14 L-Seryl-tRNA(Ser) + 7 L-Threonyl-tRNA(Thr) + L-Tryptophanyl-tRNA(Trp) + 11 L-Valyl-tRNA(Val) + 13 L-Aspartyl-tRNA(Asp) + 13 L-Glutamyl-tRNA(Glu) → 742 H+ + 742 Phosphate + 371 ADP + 371 GDP + 4 tRNA(Tyr) + 11 tRNA(Ala) + 6 tRNA(Arg) + 14 tRNA(Asn) + 8 tRNA(Cys) + 7 tRNA(Gln) + 7 tRNA(Gly) + 6 tRNA(His) + 7 tRNA(Ile) + 18 tRNA(Leu) + 18 tRNA(Lys) + 4 tRNA(Met) + 8 tRNA(Phe) + 8 tRNA(Pro) + 14 tRNA(Ser) + 7 tRNA(Thr) + tRNA(Trp) + 11 tRNA(Val) + 13 tRNA(Asp) + 13 tRNA (Glu) + PAS_chr4_0355_peptide in the cytoplasm. r_PAS_chr4_0355_peptide_translation, no gene assigned.
- 6570 H2O + 3285 ATP + 3285 GTP + 41 L-Tyrosyl-tRNA(Tyr) + 60 L-Alanyl-tRNA(Ala) + 81 L-Arginyl-tRNA(Arg) + 118 L-Asparaginyl-tRNA(Asn) + 20 L-Cysteinyl-tRNA(Cys) + 51 L-Glutaminyl-tRNA(Gln) + 87 Glycyl-tRNA(Gly) + 50 L-Histidyl-tRNA(His) + 110 L-Isoleucyl-tRNA(Ile) + 196 L-Leucyl-tRNA(Leu) + 103 L-Lysine-tRNA (Lys) + 28 L-Methionyl-tRNA (Met) + 55 L-Phenylalanyl-tRNA(Phe) + 67 L-Prolyl-tRNA(Pro) + 147 L-Seryl-tRNA(Ser) + 121 L-Threonyl-tRNA(Thr) + 18 L-Tryptophanyl-tRNA(Trp) + 86 L-Valyl-tRNA(Val) + 104 L-Aspartyl-tRNA(Asp) + 99 L-Glutamyl-tRNA(Glu) → 6570 H+ + 6570 Phosphate + 3285 ADP + 3285 GDP + 41 tRNA(Tyr) + 60 tRNA(Ala) + 81 tRNA(Arg) + 118 tRNA(Asn) + 20 tRNA(Cys) + 51 tRNA(Gln) + 87 tRNA(Gly) + 50 tRNA(His) + 110 tRNA(Ile) + 196 tRNA(Leu) + 103 tRNA(Lys) + 28 tRNA(Met) + 55 tRNA(Phe) + 67 tRNA(Pro) + 147 tRNA(Ser) + 121 tRNA(Thr) + 18 tRNA(Trp) + 86 tRNA(Val) + 104 tRNA(Asp) + 99 tRNA (Glu) + PAS_chr4_0356_peptide in the cytoplasm. r_PAS_chr4_0356_peptide_translation, no gene assigned.
- 1350 H2O + 675 ATP + 675 GTP + 11 L-Tyrosyl-tRNA(Tyr) + 31 L-Alanyl-tRNA(Ala) + 12 L-Arginyl-tRNA(Arg) + 12 L-Asparaginyl-tRNA(Asn) + 10 L-Glutaminyl-tRNA(Gln) + 21 Glycyl-tRNA(Gly) + 5 L-Histidyl-tRNA(His) + 18 L-Isoleucyl-tRNA(Ile) + 39 L-Leucyl-tRNA(Leu) + 23 L-Lysine-tRNA (Lys) + 6 L-Methionyl-tRNA (Met) + 11 L-Phenylalanyl-tRNA(Phe) + 11 L-Prolyl-tRNA(Pro) + 35 L-Seryl-tRNA(Ser) + 28 L-Threonyl-tRNA(Thr) + 5 L-Tryptophanyl-tRNA(Trp) + 35 L-Valyl-tRNA(Val) + 8 L-Aspartyl-tRNA(Asp) + 16 L-Glutamyl-tRNA(Glu) → 1350 H+ + 1350 Phosphate + 675 ADP + 675 GDP + 11 tRNA(Tyr) + 31 tRNA(Ala) + 12 tRNA(Arg) + 12 tRNA(Asn) + 10 tRNA(Gln) + 21 tRNA(Gly) + 5 tRNA(His) + 18 tRNA(Ile) + 39 tRNA(Leu) + 23 tRNA(Lys) + 6 tRNA(Met) + 11 tRNA(Phe) + 11 tRNA(Pro) + 35 tRNA(Ser) + 28 tRNA(Thr) + 5 tRNA(Trp) + 35 tRNA(Val) + 8 tRNA(Asp) + 16 tRNA (Glu) + PAS_chr4_0368_peptide in the cytoplasm. r_PAS_chr4_0368_peptide_translation, no gene assigned.
- 4246 H2O + 2123 ATP + 2123 GTP + 41 L-Tyrosyl-tRNA(Tyr) + 100 L-Alanyl-tRNA(Ala) + 49 L-Arginyl-tRNA(Arg) + 32 L-Asparaginyl-tRNA(Asn) + 4 L-Cysteinyl-tRNA(Cys) + 30 L-Glutaminyl-tRNA(Gln) + 60 Glycyl-tRNA(Gly) + 16 L-Histidyl-tRNA(His) + 63 L-Isoleucyl-tRNA(Ile) + 111 L-Leucyl-tRNA(Leu) + 54 L-Lysine-tRNA (Lys) + 9 L-Methionyl-tRNA (Met) + 45 L-Phenylalanyl-tRNA(Phe) + 63 L-Prolyl-tRNA(Pro) + 106 L-Seryl-tRNA(Ser) + 51 L-Threonyl-tRNA(Thr) + 12 L-Tryptophanyl-tRNA(Trp) + 77 L-Valyl-tRNA(Val) + 55 L-Aspartyl-tRNA(Asp) + 83 L-Glutamyl-tRNA(Glu) → 4246 H+ + 4246 Phosphate + 2123 ADP + 2123 GDP + 41 tRNA(Tyr) + 100 tRNA(Ala) + 49 tRNA(Arg) + 32 tRNA(Asn) + 4 tRNA(Cys) + 30 tRNA(Gln) + 60 tRNA(Gly) + 16 tRNA(His) + 63 tRNA(Ile) + 111 tRNA(Leu) + 54 tRNA(Lys) + 9 tRNA(Met) + 45 tRNA(Phe) + 63 tRNA(Pro) + 106 tRNA(Ser) + 51 tRNA(Thr) + 12 tRNA(Trp) + 77 tRNA(Val) + 55 tRNA(Asp) + 83 tRNA (Glu) + PAS_chr4_0369_peptide in the cytoplasm. r_PAS_chr4_0369_peptide_translation, no gene assigned.
- 1670 H2O + 835 ATP + 835 GTP + 8 L-Tyrosyl-tRNA(Tyr) + 29 L-Alanyl-tRNA(Ala) + 31 L-Arginyl-tRNA(Arg) + 14 L-Asparaginyl-tRNA(Asn) + 2 L-Cysteinyl-tRNA(Cys) + 15 L-Glutaminyl-tRNA(Gln) + 32 Glycyl-tRNA(Gly) + 4 L-Histidyl-tRNA(His) + 29 L-Isoleucyl-tRNA(Ile) + 44 L-Leucyl-tRNA(Leu) + 29 L-Lysine-tRNA (Lys) + 12 L-Methionyl-tRNA (Met) + 18 L-Phenylalanyl-tRNA(Phe) + 18 L-Prolyl-tRNA(Pro) + 16 L-Seryl-tRNA(Ser) + 21 L-Threonyl-tRNA(Thr) + L-Tryptophanyl-tRNA(Trp) + 26 L-Valyl-tRNA(Val) + 25 L-Aspartyl-tRNA(Asp) + 43 L-Glutamyl-tRNA(Glu) → 1670 H+ + 1670 Phosphate + 835 ADP + 835 GDP + 8 tRNA(Tyr) + 29 tRNA(Ala) + 31 tRNA(Arg) + 14 tRNA(Asn) + 2 tRNA(Cys) + 15 tRNA(Gln) + 32 tRNA(Gly) + 4 tRNA(His) + 29 tRNA(Ile) + 44 tRNA(Leu) + 29 tRNA(Lys) + 12 tRNA(Met) + 18 tRNA(Phe) + 18 tRNA(Pro) + 16 tRNA(Ser) + 21 tRNA(Thr) + tRNA(Trp) + 26 tRNA(Val) + 25 tRNA(Asp) + 43 tRNA (Glu) + PAS_chr4_0387_peptide in the cytoplasm. r_PAS_chr4_0387_peptide_translation, no gene assigned.
- 4394 H2O + 2197 ATP + 2197 GTP + 50 L-Tyrosyl-tRNA(Tyr) + 79 L-Alanyl-tRNA(Ala) + 50 L-Arginyl-tRNA(Arg) + 40 L-Asparaginyl-tRNA(Asn) + 14 L-Cysteinyl-tRNA(Cys) + 42 L-Glutaminyl-tRNA(Gln) + 63 Glycyl-tRNA(Gly) + 18 L-Histidyl-tRNA(His) + 65 L-Isoleucyl-tRNA(Ile) + 83 L-Leucyl-tRNA(Leu) + 92 L-Lysine-tRNA (Lys) + 24 L-Methionyl-tRNA (Met) + 63 L-Phenylalanyl-tRNA(Phe) + 52 L-Prolyl-tRNA(Pro) + 66 L-Seryl-tRNA(Ser) + 56 L-Threonyl-tRNA(Thr) + 13 L-Tryptophanyl-tRNA(Trp) + 64 L-Valyl-tRNA(Val) + 62 L-Aspartyl-tRNA(Asp) + 102 L-Glutamyl-tRNA(Glu) → 4394 H+ + 4394 Phosphate + 2197 ADP + 2197 GDP + 50 tRNA(Tyr) + 79 tRNA(Ala) + 50 tRNA(Arg) + 40 tRNA(Asn) + 14 tRNA(Cys) + 42 tRNA(Gln) + 63 tRNA(Gly) + 18 tRNA(His) + 65 tRNA(Ile) + 83 tRNA(Leu) + 92 tRNA(Lys) + 24 tRNA(Met) + 63 tRNA(Phe) + 52 tRNA(Pro) + 66 tRNA(Ser) + 56 tRNA(Thr) + 13 tRNA(Trp) + 64 tRNA(Val) + 62 tRNA(Asp) + 102 tRNA (Glu) + PAS_chr4_0393_peptide in the cytoplasm. r_PAS_chr4_0393_peptide_translation, no gene assigned.
- 1102 H2O + 551 ATP + 551 GTP + 8 L-Tyrosyl-tRNA(Tyr) + 30 L-Alanyl-tRNA(Ala) + 9 L-Arginyl-tRNA(Arg) + 6 L-Asparaginyl-tRNA(Asn) + 9 L-Cysteinyl-tRNA(Cys) + 8 L-Glutaminyl-tRNA(Gln) + 27 Glycyl-tRNA(Gly) + 3 L-Histidyl-tRNA(His) + 19 L-Isoleucyl-tRNA(Ile) + 26 L-Leucyl-tRNA(Leu) + 17 L-Lysine-tRNA (Lys) + 13 L-Methionyl-tRNA (Met) + 5 L-Phenylalanyl-tRNA(Phe) + 10 L-Prolyl-tRNA(Pro) + 23 L-Seryl-tRNA(Ser) + 17 L-Threonyl-tRNA(Thr) + L-Tryptophanyl-tRNA(Trp) + 17 L-Valyl-tRNA(Val) + 7 L-Aspartyl-tRNA(Asp) + 20 L-Glutamyl-tRNA(Glu) → 1102 H+ + 1102 Phosphate + 551 ADP + 551 GDP + 8 tRNA(Tyr) + 30 tRNA(Ala) + 9 tRNA(Arg) + 6 tRNA(Asn) + 9 tRNA(Cys) + 8 tRNA(Gln) + 27 tRNA(Gly) + 3 tRNA(His) + 19 tRNA(Ile) + 26 tRNA(Leu) + 17 tRNA(Lys) + 13 tRNA(Met) + 5 tRNA(Phe) + 10 tRNA(Pro) + 23 tRNA(Ser) + 17 tRNA(Thr) + tRNA(Trp) + 17 tRNA(Val) + 7 tRNA(Asp) + 20 tRNA (Glu) + PAS_chr4_0398_peptide in the cytoplasm. r_PAS_chr4_0398_peptide_translation, no gene assigned.
- 1898 H2O + 949 ATP + 949 GTP + 27 L-Tyrosyl-tRNA(Tyr) + 21 L-Alanyl-tRNA(Ala) + 16 L-Arginyl-tRNA(Arg) + 19 L-Asparaginyl-tRNA(Asn) + 14 L-Cysteinyl-tRNA(Cys) + 16 L-Glutaminyl-tRNA(Gln) + 30 Glycyl-tRNA(Gly) + 10 L-Histidyl-tRNA(His) + 23 L-Isoleucyl-tRNA(Ile) + 58 L-Leucyl-tRNA(Leu) + 40 L-Lysine-tRNA (Lys) + 10 L-Methionyl-tRNA (Met) + 24 L-Phenylalanyl-tRNA(Phe) + 18 L-Prolyl-tRNA(Pro) + 42 L-Seryl-tRNA(Ser) + 20 L-Threonyl-tRNA(Thr) + 6 L-Tryptophanyl-tRNA(Trp) + 19 L-Valyl-tRNA(Val) + 32 L-Aspartyl-tRNA(Asp) + 29 L-Glutamyl-tRNA(Glu) → 1898 H+ + 1898 Phosphate + 949 ADP + 949 GDP + 27 tRNA(Tyr) + 21 tRNA(Ala) + 16 tRNA(Arg) + 19 tRNA(Asn) + 14 tRNA(Cys) + 16 tRNA(Gln) + 30 tRNA(Gly) + 10 tRNA(His) + 23 tRNA(Ile) + 58 tRNA(Leu) + 40 tRNA(Lys) + 10 tRNA(Met) + 24 tRNA(Phe) + 18 tRNA(Pro) + 42 tRNA(Ser) + 20 tRNA(Thr) + 6 tRNA(Trp) + 19 tRNA(Val) + 32 tRNA(Asp) + 29 tRNA (Glu) + PAS_chr4_0401_peptide in the cytoplasm. r_PAS_chr4_0401_peptide_translation, no gene assigned.
- 1382 H2O + 691 ATP + 691 GTP + 9 L-Tyrosyl-tRNA(Tyr) + 11 L-Alanyl-tRNA(Ala) + 10 L-Arginyl-tRNA(Arg) + 21 L-Asparaginyl-tRNA(Asn) + 5 L-Cysteinyl-tRNA(Cys) + 17 L-Glutaminyl-tRNA(Gln) + 23 Glycyl-tRNA(Gly) + 7 L-Histidyl-tRNA(His) + 21 L-Isoleucyl-tRNA(Ile) + 39 L-Leucyl-tRNA(Leu) + 23 L-Lysine-tRNA (Lys) + 13 L-Methionyl-tRNA (Met) + 16 L-Phenylalanyl-tRNA(Phe) + 13 L-Prolyl-tRNA(Pro) + 29 L-Seryl-tRNA(Ser) + 18 L-Threonyl-tRNA(Thr) + 2 L-Tryptophanyl-tRNA(Trp) + 18 L-Valyl-tRNA(Val) + 21 L-Aspartyl-tRNA(Asp) + 29 L-Glutamyl-tRNA(Glu) → 1382 H+ + 1382 Phosphate + 691 ADP + 691 GDP + 9 tRNA(Tyr) + 11 tRNA(Ala) + 10 tRNA(Arg) + 21 tRNA(Asn) + 5 tRNA(Cys) + 17 tRNA(Gln) + 23 tRNA(Gly) + 7 tRNA(His) + 21 tRNA(Ile) + 39 tRNA(Leu) + 23 tRNA(Lys) + 13 tRNA(Met) + 16 tRNA(Phe) + 13 tRNA(Pro) + 29 tRNA(Ser) + 18 tRNA(Thr) + 2 tRNA(Trp) + 18 tRNA(Val) + 21 tRNA(Asp) + 29 tRNA (Glu) + PAS_chr4_0405_peptide in the cytoplasm. r_PAS_chr4_0405_peptide_translation, no gene assigned.
- 1358 H2O + 679 ATP + 679 GTP + 17 L-Tyrosyl-tRNA(Tyr) + 17 L-Alanyl-tRNA(Ala) + 15 L-Arginyl-tRNA(Arg) + 15 L-Asparaginyl-tRNA(Asn) + 6 L-Cysteinyl-tRNA(Cys) + 16 L-Glutaminyl-tRNA(Gln) + 21 Glycyl-tRNA(Gly) + 11 L-Histidyl-tRNA(His) + 20 L-Isoleucyl-tRNA(Ile) + 27 L-Leucyl-tRNA(Leu) + 23 L-Lysine-tRNA (Lys) + 7 L-Methionyl-tRNA (Met) + 7 L-Phenylalanyl-tRNA(Phe) + 16 L-Prolyl-tRNA(Pro) + 20 L-Seryl-tRNA(Ser) + 17 L-Threonyl-tRNA(Thr) + 2 L-Tryptophanyl-tRNA(Trp) + 36 L-Valyl-tRNA(Val) + 24 L-Aspartyl-tRNA(Asp) + 22 L-Glutamyl-tRNA(Glu) → 1358 H+ + 1358 Phosphate + 679 ADP + 679 GDP + 17 tRNA(Tyr) + 17 tRNA(Ala) + 15 tRNA(Arg) + 15 tRNA(Asn) + 6 tRNA(Cys) + 16 tRNA(Gln) + 21 tRNA(Gly) + 11 tRNA(His) + 20 tRNA(Ile) + 27 tRNA(Leu) + 23 tRNA(Lys) + 7 tRNA(Met) + 7 tRNA(Phe) + 16 tRNA(Pro) + 20 tRNA(Ser) + 17 tRNA(Thr) + 2 tRNA(Trp) + 36 tRNA(Val) + 24 tRNA(Asp) + 22 tRNA (Glu) + PAS_chr4_0408_peptide in the cytoplasm. r_PAS_chr4_0408_peptide_translation, no gene assigned.
- 1886 H2O + 943 ATP + 943 GTP + 21 L-Tyrosyl-tRNA(Tyr) + 41 L-Alanyl-tRNA(Ala) + 21 L-Arginyl-tRNA(Arg) + 19 L-Asparaginyl-tRNA(Asn) + 4 L-Cysteinyl-tRNA(Cys) + 17 L-Glutaminyl-tRNA(Gln) + 35 Glycyl-tRNA(Gly) + 16 L-Histidyl-tRNA(His) + 32 L-Isoleucyl-tRNA(Ile) + 36 L-Leucyl-tRNA(Leu) + 33 L-Lysine-tRNA (Lys) + 14 L-Methionyl-tRNA (Met) + 14 L-Phenylalanyl-tRNA(Phe) + 22 L-Prolyl-tRNA(Pro) + 30 L-Seryl-tRNA(Ser) + 25 L-Threonyl-tRNA(Thr) + 2 L-Tryptophanyl-tRNA(Trp) + 32 L-Valyl-tRNA(Val) + 27 L-Aspartyl-tRNA(Asp) + 30 L-Glutamyl-tRNA(Glu) → 1886 H+ + 1886 Phosphate + 943 ADP + 943 GDP + 21 tRNA(Tyr) + 41 tRNA(Ala) + 21 tRNA(Arg) + 19 tRNA(Asn) + 4 tRNA(Cys) + 17 tRNA(Gln) + 35 tRNA(Gly) + 16 tRNA(His) + 32 tRNA(Ile) + 36 tRNA(Leu) + 33 tRNA(Lys) + 14 tRNA(Met) + 14 tRNA(Phe) + 22 tRNA(Pro) + 30 tRNA(Ser) + 25 tRNA(Thr) + 2 tRNA(Trp) + 32 tRNA(Val) + 27 tRNA(Asp) + 30 tRNA (Glu) + PAS_chr4_0415_peptide in the cytoplasm. r_PAS_chr4_0415_peptide_translation, no gene assigned.
- 1658 H2O + 829 ATP + 829 GTP + 13 L-Tyrosyl-tRNA(Tyr) + 36 L-Alanyl-tRNA(Ala) + 17 L-Arginyl-tRNA(Arg) + 12 L-Asparaginyl-tRNA(Asn) + L-Cysteinyl-tRNA(Cys) + 15 L-Glutaminyl-tRNA(Gln) + 24 Glycyl-tRNA(Gly) + 9 L-Histidyl-tRNA(His) + 30 L-Isoleucyl-tRNA(Ile) + 35 L-Leucyl-tRNA(Leu) + 29 L-Lysine-tRNA (Lys) + 8 L-Methionyl-tRNA (Met) + 19 L-Phenylalanyl-tRNA(Phe) + 21 L-Prolyl-tRNA(Pro) + 39 L-Seryl-tRNA(Ser) + 23 L-Threonyl-tRNA(Thr) + 3 L-Tryptophanyl-tRNA(Trp) + 35 L-Valyl-tRNA(Val) + 22 L-Aspartyl-tRNA(Asp) + 23 L-Glutamyl-tRNA(Glu) → 1658 H+ + 1658 Phosphate + 829 ADP + 829 GDP + 13 tRNA(Tyr) + 36 tRNA(Ala) + 17 tRNA(Arg) + 12 tRNA(Asn) + tRNA(Cys) + 15 tRNA(Gln) + 24 tRNA(Gly) + 9 tRNA(His) + 30 tRNA(Ile) + 35 tRNA(Leu) + 29 tRNA(Lys) + 8 tRNA(Met) + 19 tRNA(Phe) + 21 tRNA(Pro) + 39 tRNA(Ser) + 23 tRNA(Thr) + 3 tRNA(Trp) + 35 tRNA(Val) + 22 tRNA(Asp) + 23 tRNA (Glu) + PAS_chr4_0416_peptide in the cytoplasm. r_PAS_chr4_0416_peptide_translation, no gene assigned.
- 1370 H2O + 685 ATP + 685 GTP + 16 L-Tyrosyl-tRNA(Tyr) + 30 L-Alanyl-tRNA(Ala) + 17 L-Arginyl-tRNA(Arg) + 11 L-Asparaginyl-tRNA(Asn) + 8 L-Cysteinyl-tRNA(Cys) + 10 L-Glutaminyl-tRNA(Gln) + 29 Glycyl-tRNA(Gly) + 11 L-Histidyl-tRNA(His) + 25 L-Isoleucyl-tRNA(Ile) + 33 L-Leucyl-tRNA(Leu) + 19 L-Lysine-tRNA (Lys) + 7 L-Methionyl-tRNA (Met) + 14 L-Phenylalanyl-tRNA(Phe) + 19 L-Prolyl-tRNA(Pro) + 20 L-Seryl-tRNA(Ser) + 11 L-Threonyl-tRNA(Thr) + 2 L-Tryptophanyl-tRNA(Trp) + 19 L-Valyl-tRNA(Val) + 21 L-Aspartyl-tRNA(Asp) + 20 L-Glutamyl-tRNA(Glu) → 1370 H+ + 1370 Phosphate + 685 ADP + 685 GDP + 16 tRNA(Tyr) + 30 tRNA(Ala) + 17 tRNA(Arg) + 11 tRNA(Asn) + 8 tRNA(Cys) + 10 tRNA(Gln) + 29 tRNA(Gly) + 11 tRNA(His) + 25 tRNA(Ile) + 33 tRNA(Leu) + 19 tRNA(Lys) + 7 tRNA(Met) + 14 tRNA(Phe) + 19 tRNA(Pro) + 20 tRNA(Ser) + 11 tRNA(Thr) + 2 tRNA(Trp) + 19 tRNA(Val) + 21 tRNA(Asp) + 20 tRNA (Glu) + PAS_chr4_0418_peptide in the cytoplasm. r_PAS_chr4_0418_peptide_translation, no gene assigned.
- 3278 H2O + 1639 ATP + 1639 GTP + 10 L-Tyrosyl-tRNA(Tyr) + 57 L-Alanyl-tRNA(Ala) + 47 L-Arginyl-tRNA(Arg) + 28 L-Asparaginyl-tRNA(Asn) + 7 L-Cysteinyl-tRNA(Cys) + 18 L-Glutaminyl-tRNA(Gln) + 51 Glycyl-tRNA(Gly) + 9 L-Histidyl-tRNA(His) + 64 L-Isoleucyl-tRNA(Ile) + 78 L-Leucyl-tRNA(Leu) + 71 L-Lysine-tRNA (Lys) + 22 L-Methionyl-tRNA (Met) + 23 L-Phenylalanyl-tRNA(Phe) + 43 L-Prolyl-tRNA(Pro) + 61 L-Seryl-tRNA(Ser) + 48 L-Threonyl-tRNA(Thr) + 5 L-Tryptophanyl-tRNA(Trp) + 41 L-Valyl-tRNA(Val) + 57 L-Aspartyl-tRNA(Asp) + 79 L-Glutamyl-tRNA(Glu) → 3278 H+ + 3278 Phosphate + 1639 ADP + 1639 GDP + 10 tRNA(Tyr) + 57 tRNA(Ala) + 47 tRNA(Arg) + 28 tRNA(Asn) + 7 tRNA(Cys) + 18 tRNA(Gln) + 51 tRNA(Gly) + 9 tRNA(His) + 64 tRNA(Ile) + 78 tRNA(Leu) + 71 tRNA(Lys) + 22 tRNA(Met) + 23 tRNA(Phe) + 43 tRNA(Pro) + 61 tRNA(Ser) + 48 tRNA(Thr) + 5 tRNA(Trp) + 41 tRNA(Val) + 57 tRNA(Asp) + 79 tRNA (Glu) + PAS_chr4_0419_peptide in the cytoplasm. r_PAS_chr4_0419_peptide_translation, no gene assigned.
- 326 H2O + 163 ATP + 163 GTP + 4 L-Tyrosyl-tRNA(Tyr) + 3 L-Alanyl-tRNA(Ala) + 2 L-Arginyl-tRNA(Arg) + 4 L-Asparaginyl-tRNA(Asn) + 4 L-Cysteinyl-tRNA(Cys) + 5 L-Glutaminyl-tRNA(Gln) + 4 Glycyl-tRNA(Gly) + 2 L-Histidyl-tRNA(His) + 3 L-Isoleucyl-tRNA(Ile) + 4 L-Leucyl-tRNA(Leu) + 8 L-Lysine-tRNA (Lys) + 2 L-Methionyl-tRNA (Met) + 5 L-Phenylalanyl-tRNA(Phe) + 4 L-Prolyl-tRNA(Pro) + 4 L-Seryl-tRNA(Ser) + 4 L-Threonyl-tRNA(Thr) + 3 L-Tryptophanyl-tRNA(Trp) + 5 L-Valyl-tRNA(Val) + 4 L-Aspartyl-tRNA(Asp) + 7 L-Glutamyl-tRNA(Glu) → 326 H+ + 326 Phosphate + 163 ADP + 163 GDP + 4 tRNA(Tyr) + 3 tRNA(Ala) + 2 tRNA(Arg) + 4 tRNA(Asn) + 4 tRNA(Cys) + 5 tRNA(Gln) + 4 tRNA(Gly) + 2 tRNA(His) + 3 tRNA(Ile) + 4 tRNA(Leu) + 8 tRNA(Lys) + 2 tRNA(Met) + 5 tRNA(Phe) + 4 tRNA(Pro) + 4 tRNA(Ser) + 4 tRNA(Thr) + 3 tRNA(Trp) + 5 tRNA(Val) + 4 tRNA(Asp) + 7 tRNA (Glu) + PAS_chr4_0422_peptide in the cytoplasm. r_PAS_chr4_0422_peptide_translation, no gene assigned.
- 1202 H2O + 601 ATP + 601 GTP + 17 L-Tyrosyl-tRNA(Tyr) + 23 L-Alanyl-tRNA(Ala) + 6 L-Arginyl-tRNA(Arg) + 7 L-Asparaginyl-tRNA(Asn) + L-Cysteinyl-tRNA(Cys) + 13 L-Glutaminyl-tRNA(Gln) + 19 Glycyl-tRNA(Gly) + 4 L-Histidyl-tRNA(His) + 20 L-Isoleucyl-tRNA(Ile) + 33 L-Leucyl-tRNA(Leu) + 31 L-Lysine-tRNA (Lys) + 2 L-Methionyl-tRNA (Met) + 9 L-Phenylalanyl-tRNA(Phe) + 12 L-Prolyl-tRNA(Pro) + 16 L-Seryl-tRNA(Ser) + 20 L-Threonyl-tRNA(Thr) + 5 L-Tryptophanyl-tRNA(Trp) + 20 L-Valyl-tRNA(Val) + 14 L-Aspartyl-tRNA(Asp) + 28 L-Glutamyl-tRNA(Glu) → 1202 H+ + 1202 Phosphate + 601 ADP + 601 GDP + 17 tRNA(Tyr) + 23 tRNA(Ala) + 6 tRNA(Arg) + 7 tRNA(Asn) + tRNA(Cys) + 13 tRNA(Gln) + 19 tRNA(Gly) + 4 tRNA(His) + 20 tRNA(Ile) + 33 tRNA(Leu) + 31 tRNA(Lys) + 2 tRNA(Met) + 9 tRNA(Phe) + 12 tRNA(Pro) + 16 tRNA(Ser) + 20 tRNA(Thr) + 5 tRNA(Trp) + 20 tRNA(Val) + 14 tRNA(Asp) + 28 tRNA (Glu) + PAS_chr4_0433_peptide in the cytoplasm. r_PAS_chr4_0433_peptide_translation, no gene assigned.
- 1202 H2O + 601 ATP + 601 GTP + 12 L-Tyrosyl-tRNA(Tyr) + 21 L-Alanyl-tRNA(Ala) + 7 L-Arginyl-tRNA(Arg) + 20 L-Asparaginyl-tRNA(Asn) + 5 L-Cysteinyl-tRNA(Cys) + 12 L-Glutaminyl-tRNA(Gln) + 11 Glycyl-tRNA(Gly) + 8 L-Histidyl-tRNA(His) + 18 L-Isoleucyl-tRNA(Ile) + 21 L-Leucyl-tRNA(Leu) + 22 L-Lysine-tRNA (Lys) + 6 L-Methionyl-tRNA (Met) + 20 L-Phenylalanyl-tRNA(Phe) + 11 L-Prolyl-tRNA(Pro) + 23 L-Seryl-tRNA(Ser) + 20 L-Threonyl-tRNA(Thr) + 5 L-Tryptophanyl-tRNA(Trp) + 18 L-Valyl-tRNA(Val) + 21 L-Aspartyl-tRNA(Asp) + 19 L-Glutamyl-tRNA(Glu) → 1202 H+ + 1202 Phosphate + 601 ADP + 601 GDP + 12 tRNA(Tyr) + 21 tRNA(Ala) + 7 tRNA(Arg) + 20 tRNA(Asn) + 5 tRNA(Cys) + 12 tRNA(Gln) + 11 tRNA(Gly) + 8 tRNA(His) + 18 tRNA(Ile) + 21 tRNA(Leu) + 22 tRNA(Lys) + 6 tRNA(Met) + 20 tRNA(Phe) + 11 tRNA(Pro) + 23 tRNA(Ser) + 20 tRNA(Thr) + 5 tRNA(Trp) + 18 tRNA(Val) + 21 tRNA(Asp) + 19 tRNA (Glu) + PAS_chr4_0437_peptide in the cytoplasm. r_PAS_chr4_0437_peptide_translation, no gene assigned.
- 2742 H2O + 1371 ATP + 1371 GTP + 36 L-Tyrosyl-tRNA(Tyr) + 58 L-Alanyl-tRNA(Ala) + 15 L-Arginyl-tRNA(Arg) + 24 L-Asparaginyl-tRNA(Asn) + 12 L-Cysteinyl-tRNA(Cys) + 16 L-Glutaminyl-tRNA(Gln) + 54 Glycyl-tRNA(Gly) + 12 L-Histidyl-tRNA(His) + 53 L-Isoleucyl-tRNA(Ile) + 71 L-Leucyl-tRNA(Leu) + 30 L-Lysine-tRNA (Lys) + 25 L-Methionyl-tRNA (Met) + 32 L-Phenylalanyl-tRNA(Phe) + 21 L-Prolyl-tRNA(Pro) + 59 L-Seryl-tRNA(Ser) + 44 L-Threonyl-tRNA(Thr) + 16 L-Tryptophanyl-tRNA(Trp) + 61 L-Valyl-tRNA(Val) + 16 L-Aspartyl-tRNA(Asp) + 30 L-Glutamyl-tRNA(Glu) → 2742 H+ + 2742 Phosphate + 1371 ADP + 1371 GDP + 36 tRNA(Tyr) + 58 tRNA(Ala) + 15 tRNA(Arg) + 24 tRNA(Asn) + 12 tRNA(Cys) + 16 tRNA(Gln) + 54 tRNA(Gly) + 12 tRNA(His) + 53 tRNA(Ile) + 71 tRNA(Leu) + 30 tRNA(Lys) + 25 tRNA(Met) + 32 tRNA(Phe) + 21 tRNA(Pro) + 59 tRNA(Ser) + 44 tRNA(Thr) + 16 tRNA(Trp) + 61 tRNA(Val) + 16 tRNA(Asp) + 30 tRNA (Glu) + PAS_chr4_0439_peptide in the cytoplasm. r_PAS_chr4_0439_peptide_translation, no gene assigned.
- 2034 H2O + 1017 ATP + 1017 GTP + 15 L-Tyrosyl-tRNA(Tyr) + 35 L-Alanyl-tRNA(Ala) + 24 L-Arginyl-tRNA(Arg) + 18 L-Asparaginyl-tRNA(Asn) + 6 L-Cysteinyl-tRNA(Cys) + 25 L-Glutaminyl-tRNA(Gln) + 32 Glycyl-tRNA(Gly) + 11 L-Histidyl-tRNA(His) + 33 L-Isoleucyl-tRNA(Ile) + 65 L-Leucyl-tRNA(Leu) + 36 L-Lysine-tRNA (Lys) + 13 L-Methionyl-tRNA (Met) + 30 L-Phenylalanyl-tRNA(Phe) + 23 L-Prolyl-tRNA(Pro) + 45 L-Seryl-tRNA(Ser) + 34 L-Threonyl-tRNA(Thr) + 7 L-Tryptophanyl-tRNA(Trp) + 30 L-Valyl-tRNA(Val) + 10 L-Aspartyl-tRNA(Asp) + 16 L-Glutamyl-tRNA(Glu) → 2034 H+ + 2034 Phosphate + 1017 ADP + 1017 GDP + 15 tRNA(Tyr) + 35 tRNA(Ala) + 24 tRNA(Arg) + 18 tRNA(Asn) + 6 tRNA(Cys) + 25 tRNA(Gln) + 32 tRNA(Gly) + 11 tRNA(His) + 33 tRNA(Ile) + 65 tRNA(Leu) + 36 tRNA(Lys) + 13 tRNA(Met) + 30 tRNA(Phe) + 23 tRNA(Pro) + 45 tRNA(Ser) + 34 tRNA(Thr) + 7 tRNA(Trp) + 30 tRNA(Val) + 10 tRNA(Asp) + 16 tRNA (Glu) + PAS_chr4_0449_peptide in the cytoplasm. r_PAS_chr4_0449_peptide_translation, no gene assigned.